One subsystem of AGORA2 Veillonella sp oral taxon 158 str F0412, a genome-scale metabolic model of Veillonella sp oral taxon 158 str F0412, version 2.01: 7 reactions and 8 genes.

1. Alanine Racemase, EC 5.1.1.1
   L-alanine <=> D-alanine  (cytosol)
   Genes: Veillonella_sp_oral_taxon_158_str_F0412__.RAST.CDS.767

2. D-alanine--D-alanine ligase (EC 6.3.2.4)
   2 D-alanine + ATP => ADP + D-Alanyl-D-alanine + H+ + phosphate  (cytosol)

3. L-Asparagine Amidohydrolase / Cyanoamino Acid Metabolism / Nitrogen Metabolism Ec:3.5.1.1 Ec:3.5.1.38
   L-asparagine + H2O => L-aspartate + Ammonium  (cytosol)
   Genes: Veillonella_sp_oral_taxon_158_str_F0412__.RAST.CDS.741

4. Argininosuccinate Synthase, EC 6.3.4.5
   L-aspartate + ATP + L-citrulline => AMP + N(omega)-(L-Arginino)succinate + H+ + Diphosphate  (cytosol)
   Genes: Veillonella_sp_oral_taxon_158_str_F0412__.RAST.CDS.253

5. Argininosuccinate Lyase, EC 4.3.2.1
   N(omega)-(L-Arginino)succinate <=> L-arginine + Fumarate  (cytosol)
   Genes: Veillonella_sp_oral_taxon_158_str_F0412__.RAST.CDS.252 or Veillonella_sp_oral_taxon_158_str_F0412__.RAST.CDS.251

6. L-aspartase, EC 4.3.1.1
   L-aspartate => Fumarate + Ammonium  (cytosol)
   Genes: Veillonella_sp_oral_taxon_158_str_F0412__.RAST.CDS.1846

7. Aspartate Transaminase, EC 2.6.1.1
   2-Oxoglutarate + L-aspartate <=> L-glutamate + Oxaloacetate  (cytosol)
   Genes: Veillonella_sp_oral_taxon_158_str_F0412__.RAST.CDS.953 or Veillonella_sp_oral_taxon_158_str_F0412__.RAST.CDS.1153

Genes: Veillonella_sp_oral_taxon_158_str_F0412__.RAST.CDS.767, Veillonella_sp_oral_taxon_158_str_F0412__.RAST.CDS.252, Veillonella_sp_oral_taxon_158_str_F0412__.RAST.CDS.251, Veillonella_sp_oral_taxon_158_str_F0412__.RAST.CDS.253, Veillonella_sp_oral_taxon_158_str_F0412__.RAST.CDS.1846, Veillonella_sp_oral_taxon_158_str_F0412__.RAST.CDS.953, Veillonella_sp_oral_taxon_158_str_F0412__.RAST.CDS.1153, Veillonella_sp_oral_taxon_158_str_F0412__.RAST.CDS.741

Subsystem: Alanine and aspartate metabolism